Pathway: Biosynthesis of secondary metabolites - Candidatus Hydrogenisulfobacillus filiaventi (part 2 of 2)
KEGG pathway hfv01110
Organism: Candidatus Hydrogenisulfobacillus filiaventi (Prokaryotes > Bacteria > Clostridia > Hydrogenisulfobacillus)
Projected from a reference pathway through KEGG orthologs, so not all of it need apply to this organism.

[Further reactions]
  trans,trans-Farnesyl diphosphate <=> all-trans-Heptaprenyl diphosphate. trans,trans-Farnesyl diphosphate + 4 Isopentenyl diphosphate <=> all-trans-Heptaprenyl diphosphate + 4 Diphosphate (R09247, EC 2.5.1.30). Catalysed by heptaprenyl diphosphate synthase component 2: R50_1828.
  Acyl-carrier protein + Malonyl-CoA <=> Malonyl-[acyl-carrier protein]. Malonyl-CoA + Acyl-carrier protein <=> CoA + Malonyl-[acyl-carrier protein] (R01626, EC 2.3.1.39). Catalysed by [acyl-carrier-protein] S-malonyltransferase: fabD (R50_1612), R50_2602.
  Acetyl-CoA <=> Malonyl-CoA. ATP + Acetyl-CoA + HCO3- <=> ADP + Orthophosphate + Malonyl-CoA (R00742, EC 6.4.1.2). Catalysed by acetyl-CoA carboxylase, biotin carboxylase subunit: accC (R50_1141).
  Acetate <=> Acetyl-CoA. ATP + Acetate + CoA <=> AMP + Diphosphate + Acetyl-CoA (R00235, EC 6.2.1.1). Catalysed by acetyl-CoA synthetase: acs (R50_0085), R50_2648.
  cis-beta-D-Glucosyl-2-hydroxycinnamate <=> cis-2-Hydroxycinnamate. cis-beta-D-Glucosyl-2-hydroxycinnamate + H2O <=> cis-2-Hydroxycinnamate + D-Glucose (R04998, EC 3.2.1.21). Catalysed by beta-glucosidase: R50_0408, bglB (R50_2682).
  Malonyl-CoA <=> Dodecanoyl-[acyl-carrier protein]. Malonyl-CoA + Acetyl-CoA <=> Dodecanoyl-[acyl-carrier protein] (R11671). Catalysed by 3-oxoacyl-[acyl-carrier protein] reductase: fabG (R50_1611), R50_2750; enoyl-[acyl-carrier protein] reductase I: fabI (R50_0866); [acyl-carrier-protein] S-malonyltransferase: fabD, R50_2602.
  L-Aspartate <=> Oxaloacetate. L-Aspartate + 2-Oxoglutarate <=> Oxaloacetate + L-Glutamate (R00355, EC 2.6.1.1). Catalysed by aspartate aminotransferase: aspC.
  Phosphoenolpyruvate + Glycerone <=> Pyruvate + Glycerone phosphate (R01012, EC 2.7.1.121). Catalysed by phosphoenolpyruvate---glycerone phosphotransferase subunit DhaK: dhaK (R50_2686).
  Pyruvate <=> Phosphoenolpyruvate. ATP + Pyruvate + H2O <=> AMP + Phosphoenolpyruvate + Orthophosphate (R00199, EC 2.7.9.2). Catalysed by pyruvate, water dikinase: pps (R50_0058).
  Pyruvate <=> Phosphoenolpyruvate. ATP + Pyruvate <=> ADP + Phosphoenolpyruvate (R00200, EC 2.7.1.40). Catalysed by pyruvate kinase: pyk (R50_0996).
  Pyruvate <=> Acetyl-CoA. Pyruvate + CoA + NAD+ <=> Acetyl-CoA + CO2 + NADH + H+ (R00209, EC 1.2.1.104). Catalysed by pyruvate dehydrogenase E1 component subunit alpha: pdhA (R50_2473); pyruvate dehydrogenase E1 component subunit beta: bkdAB (R50_2472); dihydrolipoyl dehydrogenase: R50_0569, lpdV; pyruvate dehydrogenase E2 component (dihydrolipoyllysine-residue acetyltransferase): R50_2471.
  Pyruvate <=> Acetyl-CoA. 2 Reduced ferredoxin + Acetyl-CoA + CO2 + 2 H+ <=> 2 Oxidized ferredoxin + Pyruvate + CoA (R01196, EC 1.2.7.11). Catalysed by 2-oxoglutarate/2-oxoacid ferredoxin oxidoreductase subunit alpha: R50_0484; 2-oxoglutarate/2-oxoacid ferredoxin oxidoreductase subunit beta: R50_0483.
  L-Tyrosine <=> 3-(4-Hydroxyphenyl)pyruvate. L-Tyrosine + 2-Oxoglutarate <=> 3-(4-Hydroxyphenyl)pyruvate + L-Glutamate (R00734, EC 2.6.1.1, 2.6.1.9). Catalysed by aspartate aminotransferase: aspC; histidinol-phosphate aminotransferase: R50_0081, hisC.
  Dimethylallyl diphosphate <=> tRNA containing 6-isopentenyladenosine. Dimethylallyl diphosphate + tRNA adenine <=> Diphosphate + tRNA containing 6-isopentenyladenosine (R01122, EC 2.5.1.75). Catalysed by tRNA dimethylallyltransferase: miaA (R50_1355).
  Dimethylallyl diphosphate <=> 1-Hydroxy-2-methyl-2-butenyl 4-diphosphate. Dimethylallyl diphosphate + 2 Oxidized ferredoxin + H2O <=> 1-Hydroxy-2-methyl-2-butenyl 4-diphosphate + 2 Reduced ferredoxin + 2 H+ (R08210, EC 1.17.7.4). Catalysed by 4-hydroxy-3-methylbut-2-en-1-yl diphosphate reductase: ispH.
  Menaquinone <=> Menaquinol. Menaquinone + H+ + NADH <=> Menaquinol + NAD+ (R02964, EC 1.6.5.2). Catalysed by NAD(P)H dehydrogenase (quinone): R50_1825.
  Phylloquinol <=> Phylloquinone. Phylloquinone + NADH + H+ <=> Phylloquinol + NAD+ (R03816, EC 1.6.5.2). Catalysed by NAD(P)H dehydrogenase (quinone): R50_1825.
  L-Valine <=> 3-Methyl-2-oxobutanoic acid. L-Valine + H2O + NAD+ <=> 3-Methyl-2-oxobutanoic acid + Ammonia + NADH + H+ (R01434, EC 1.4.1.9). Catalysed by leucine dehydrogenase: bcd (R50_1159).
  L-Isoleucine <=> (S)-3-Methyl-2-oxopentanoic acid. L-Isoleucine + NAD+ + H2O <=> (S)-3-Methyl-2-oxopentanoic acid + Ammonia + NADH + H+ (R02196, EC 1.4.1.9). Catalysed by leucine dehydrogenase: bcd.
  2-Oxoglutarate <=> Succinyl-CoA. 2 Reduced ferredoxin + Succinyl-CoA + CO2 + 2 H+ <=> 2 Oxidized ferredoxin + 2-Oxoglutarate + CoA (R01197, EC 1.2.7.11, 1.2.7.3). Catalysed by 2-oxoglutarate/2-oxoacid ferredoxin oxidoreductase subunit alpha: R50_0484; 2-oxoglutarate/2-oxoacid ferredoxin oxidoreductase subunit beta: R50_0483.
  2-Oxoglutarate <=> Succinyl-CoA. 2-Oxoglutarate + CoA + NAD+ <=> Succinyl-CoA + CO2 + NADH + H+ (R08549, EC 1.2.1.105). Catalysed by 2-oxoglutarate dehydrogenase E1 component: odhA (R50_0566); dihydrolipoyl dehydrogenase: R50_0569, lpdV; 2-oxoglutarate dehydrogenase E2 component (dihydrolipoamide succinyltransferase): odhB (R50_0567).
  L-Glutamate <=> 2-Oxoglutarate. 2 L-Glutamate + NADP+ <=> L-Glutamine + 2-Oxoglutarate + NADPH + H+ (R00114, EC 1.4.1.13). Catalysed by glutamate synthase (NADPH) large chain: R50_0395.
  L-Glutamate <=> L-Glutamyl 5-phosphate. ATP + L-Glutamate <=> ADP + L-Glutamyl 5-phosphate (R00239, EC 2.7.2.11). Catalysed by glutamate 5-kinase: proB (R50_1542).
  L-Glutamate <=> N-Acetyl-L-glutamate. Acetyl-CoA + L-Glutamate <=> CoA + N-Acetyl-L-glutamate (R00259, EC 2.3.1.1). Catalysed by amino-acid N-acetyltransferase: R50_0391; glutamate N-acetyltransferase / amino-acid N-acetyltransferase: argJ (R50_2303).
  N-Acetyl-L-glutamate <=> N-Acetyl-L-glutamate 5-phosphate. ATP + N-Acetyl-L-glutamate <=> ADP + N-Acetyl-L-glutamate 5-phosphate (R02649, EC 2.7.2.8). Catalysed by acetylglutamate kinase: argB (R50_2302).
  Uroporphyrinogen I <=> Coproporphyrinogen I. Uroporphyrinogen I <=> Coproporphyrinogen I + 4 CO2 (R04972, EC 4.1.1.37). Catalysed by uroporphyrinogen decarboxylase: hemE.
  Coproporphyrinogen III <=> Coproporphyrin III. Coproporphyrinogen III + 3 Oxygen <=> Coproporphyrin III + 3 Hydrogen peroxide (R04178, EC 1.3.3.15). Catalysed by protoporphyrinogen/coproporphyrinogen III oxidase: R50_0091.
  Heme <=> Heme O. Heme + H2O + trans,trans-Farnesyl diphosphate <=> Heme O + Diphosphate (R07411, EC 2.5.1.141). Catalysed by heme o synthase: ctaB (R50_1635).
  Heme O <=> Heme A. Heme O + H2O + 2 Acceptor <=> Heme A + 2 Reduced acceptor (R07412, EC 1.17.99.9). Catalysed by heme a synthase: R50_1633.
  3-Phospho-D-glycerate <=> 3-Phospho-D-glyceroyl phosphate. ATP + 3-Phospho-D-glycerate <=> ADP + 3-Phospho-D-glyceroyl phosphate (R01512, EC 2.7.2.3). Catalysed by phosphoglycerate kinase: pgk (R50_2223).
  3-Phospho-D-glycerate <=> 3-Phosphonooxypyruvate. 3-Phospho-D-glycerate + NAD+ <=> 3-Phosphonooxypyruvate + NADH + H+ (R01513, EC 1.1.1.95). Catalysed by D-3-phosphoglycerate dehydrogenase / 2-oxoglutarate reductase: R50_0472.
  L-Serine <=> Pyruvate. L-Serine <=> Pyruvate + Ammonia (R00220, EC 4.3.1.19). Catalysed by threonine dehydratase: tdcB (R50_2628).
  L-Cystathionine <=> L-Cysteine. L-Cystathionine + H2O <=> L-Cysteine + Ammonia + 2-Oxobutanoate (R01001, EC 4.4.1.1). Catalysed by cystathionine gamma-lyase / homocysteine desulfhydrase: mccB (R50_0413), mccB (R50_0742).
  L-Homocysteine <=> L-Methionine. 5-Methyltetrahydrofolate + L-Homocysteine <=> Tetrahydrofolate + L-Methionine (R00946, EC 2.1.1.13). Catalysed by methionine synthase / methylenetetrahydrofolate reductase (NADH): R50_2705.
  2-(2'-Methylthio)ethylmalic acid <=> 3-(2'-Methylthio)ethylmalic acid (R08620, EC 4.2.1.170). Catalysed by 3-isopropylmalate/(R)-2-methylmalate dehydratase large subunit: leuC.
  2-Oxo-5-methylthiopentanoic acid <=> Homomethionine. 2-Oxo-5-methylthiopentanoic acid + L-Amino acid <=> Homomethionine + 2-Oxo acid (R08622, EC 2.6.1.-). Catalysed by branched-chain amino acid aminotransferase: ilvE.
  L-Homocysteine <=> L-Methionine. 5-Methyltetrahydropteroyltri-L-glutamate + L-Homocysteine <=> Tetrahydropteroyltri-L-glutamate + L-Methionine (R04405, EC 2.1.1.14). Catalysed by 5-methyltetrahydropteroyltriglutamate--homocysteine methyltransferase: R50_2703, metE (R50_2704).
  D-Glycerate <=> 2-Phospho-D-glycerate. D-Glycerate + ATP <=> 2-Phospho-D-glycerate + ADP (R08572, EC 2.7.1.165). Catalysed by glycerate 2-kinase: R50_2713.
  2-Phospho-D-glycerate <=> Phosphoenolpyruvate. 2-Phospho-D-glycerate <=> Phosphoenolpyruvate + H2O (R00658, EC 4.2.1.11). Catalysed by enolase 1/2/3: eno (R50_2220).
  2-Phospho-D-glycerate <=> 3-Phospho-D-glycerate (R01518, EC 5.4.2.12). Catalysed by 2,3-bisphosphoglycerate-independent phosphoglycerate mutase: pgm (R50_2221), gpmI (R50_2474).
  Ammonia <=> L-Glutamine. L-Glutamine + H2O <=> L-Glutamate + Ammonia (R00256, EC 3.5.1.2, 6.3.5.5). Catalysed by carbamoyl-phosphate synthase large subunit: pyrAB; carbamoyl-phosphate synthase small subunit: pyrAA; phosphoribosylformylglycinamidine synthase subunit PurQ / glutaminase: purQ (R50_1758).
  L-Proline <=> (S)-1-Pyrroline-5-carboxylate. L-Proline + NAD+ <=> (S)-1-Pyrroline-5-carboxylate + NADH + H+ (R01248, EC 1.5.1.2). Catalysed by pyrroline-5-carboxylate reductase: proC (R50_0734).
  L-Proline <=> (S)-1-Pyrroline-5-carboxylate. L-Proline + NADP+ <=> (S)-1-Pyrroline-5-carboxylate + NADPH + H+ (R01251, EC 1.5.1.2). Catalysed by pyrroline-5-carboxylate reductase: proC.
  L-Proline <=> (S)-1-Pyrroline-5-carboxylate. L-Proline + Quinone <=> (S)-1-Pyrroline-5-carboxylate + Hydroquinone (R01253, EC 1.5.5.2). Catalysed by proline dehydrogenase: fadM (R50_2420).
  Phosphatidate <=> CDP-diacylglycerol. CTP + Phosphatidate <=> Diphosphate + CDP-diacylglycerol (R01799, EC 2.7.7.41). Catalysed by phosphatidate cytidylyltransferase: R50_1254.
  Phosphatidate <=> 1-Acyl-sn-glycerol 3-phosphate. Phosphatidate + CoA <=> 1-Acyl-sn-glycerol 3-phosphate + Acyl-CoA (R02241, EC 2.3.1.51). Catalysed by 1-acyl-sn-glycerol-3-phosphate acyltransferase: R50_1211.
  Phosphatidylcholine <=> 1,2-Diacyl-sn-glycerol. Phosphatidylcholine + H2O <=> 1,2-Diacyl-sn-glycerol + Choline phosphate (R01312, EC 3.1.4.3). Catalysed by phospholipase C: R50_0568.
  1,2-Diacyl-sn-glycerol <=> Phosphatidate. ATP + 1,2-Diacyl-sn-glycerol <=> ADP + Phosphatidate (R02240, EC 2.7.1.107). Catalysed by diacylglycerol kinase (ATP): R50_2123; diacylglycerol kinase (ATP): R50_0409.
  Links 1,2-Diacyl-sn-glycerol and Sulfoquinovosyldiacylglycerol. UDP-6-sulfoquinovose + 1,2-Diacyl-sn-glycerol <=> Sulfoquinovosyldiacylglycerol + UDP (R06867). Catalysed by sulfoquinovosyltransferase: mgtA (R50_2388).
  Phosphatidylethanolamine <=> 1,2-Diacyl-sn-glycerol. Phosphatidylethanolamine + H2O <=> 1,2-Diacyl-sn-glycerol + Ethanolamine phosphate (R02052, EC 3.1.4.3). Catalysed by phospholipase C: R50_0568.
  ADP <=> ATP. ATP + NDP <=> ADP + Nucleoside triphosphate (R00331, EC 2.7.4.6). Catalysed by nucleoside-diphosphate kinase: ndk (R50_1226).
  L-Glutamate 5-semialdehyde <=> L-Glutamyl 5-phosphate. L-Glutamate 5-semialdehyde + Orthophosphate + NADP+ <=> L-Glutamyl 5-phosphate + NADPH + H+ (R03313, EC 1.2.1.41). Catalysed by glutamate-5-semialdehyde dehydrogenase: proA (R50_1541).
  N-Acetyl-L-glutamate 5-semialdehyde <=> N-Acetyl-L-glutamate 5-phosphate. N-Acetyl-L-glutamate 5-semialdehyde + Orthophosphate + NADP+ <=> N-Acetyl-L-glutamate 5-phosphate + NADPH + H+ (R03443, EC 1.2.1.38). Catalysed by N-acetyl-gamma-glutamyl-phosphate reductase: argC (R50_2304).
  S-Adenosylmethioninamine + Putrescine <=> Spermidine. S-Adenosylmethioninamine + Putrescine <=> 5'-Methylthioadenosine + Spermidine (R01920, EC 2.5.1.16). Catalysed by spermidine synthase: speE (R50_0291), speE (R50_2747).
  sn-Glycerol 3-phosphate <=> Glycerone phosphate. sn-Glycerol 3-phosphate + NAD+ <=> Glycerone phosphate + NADH + H+ (R00842, EC 1.1.1.94). Catalysed by glycerol-3-phosphate dehydrogenase (NAD(P)+): gpsA (R50_1214).
  sn-Glycerol 3-phosphate <=> Glycerone phosphate. sn-Glycerol 3-phosphate + NADP+ <=> Glycerone phosphate + NADPH + H+ (R00844, EC 1.1.1.94). Catalysed by glycerol-3-phosphate dehydrogenase (NAD(P)+): gpsA.
  sn-Glycerol 3-phosphate <=> 1-Acyl-sn-glycerol 3-phosphate. Acyl phosphate + sn-Glycerol 3-phosphate <=> 1-Acyl-sn-glycerol 3-phosphate + Orthophosphate (R12241, EC 2.3.1.275). Catalysed by acyl phosphate:glycerol-3-phosphate acyltransferase: plsY (R50_1767).
  D-Ribulose 5-phosphate <=> D-Xylulose 5-phosphate (R01529, EC 5.1.3.1). Catalysed by ribulose-phosphate 3-epimerase: rpe (R50_1689).
  2-Polyprenyl-6-methoxy-1,4-benzoquinone <=> 2-Polyprenyl-3-methyl-6-methoxy-1,4-benzoquinone. 2-Polyprenyl-6-methoxy-1,4-benzoquinone + S-Adenosyl-L-methionine <=> 2-Polyprenyl-3-methyl-6-methoxy-1,4-benzoquinone + S-Adenosyl-L-homocysteine (R08774). Catalysed by demethylmenaquinone methyltransferase / 2-methoxy-6-polyprenyl-1,4-benzoquinol methylase: R50_0707, R50_0885.
  D-Fructose 1,6-bisphosphate <=> Glycerone phosphate + D-Glyceraldehyde 3-phosphate (R01068, EC 4.1.2.13). Catalysed by fructose-bisphosphate aldolase, class II: fba (R50_1599); fructose-bisphosphate aldolase, class I: fba (R50_1401).
  D-Glyceraldehyde 3-phosphate <=> Glycerone phosphate (R01015, EC 5.3.1.1). Catalysed by triosephosphate isomerase (TIM): tpiA (R50_2222).
  D-Glyceraldehyde 3-phosphate <=> 3-Phospho-D-glyceroyl phosphate. D-Glyceraldehyde 3-phosphate + Orthophosphate + NAD+ <=> 3-Phospho-D-glyceroyl phosphate + NADH + H+ (R01061, EC 1.2.1.12). Catalysed by glyceraldehyde 3-phosphate dehydrogenase (phosphorylating): gapA (R50_2224).
  D-Glyceraldehyde 3-phosphate + D-Fructose 6-phosphate <=> D-Erythrose 4-phosphate + D-Xylulose 5-phosphate. D-Fructose 6-phosphate + D-Glyceraldehyde 3-phosphate <=> D-Erythrose 4-phosphate + D-Xylulose 5-phosphate (R01067, EC 2.2.1.1). Catalysed by transketolase: tktA (R50_1691).
  D-Glyceraldehyde 3-phosphate + Sedoheptulose 7-phosphate <=> D-Xylulose 5-phosphate + D-Ribose 5-phosphate. Sedoheptulose 7-phosphate + D-Glyceraldehyde 3-phosphate <=> D-Ribose 5-phosphate + D-Xylulose 5-phosphate (R01641, EC 2.2.1.1). Catalysed by transketolase: tktA.
  D-Ribose 5-phosphate <=> 5-Phospho-alpha-D-ribose 1-diphosphate. ATP + D-Ribose 5-phosphate <=> AMP + 5-Phospho-alpha-D-ribose 1-diphosphate (R01049, EC 2.7.6.1). Catalysed by ribose-phosphate pyrophosphokinase: prs (R50_2625).
  D-Ribose 5-phosphate <=> D-Ribulose 5-phosphate (R01056, EC 5.3.1.6). Catalysed by ribose 5-phosphate isomerase B: rpiB (R50_0628).
  D-Glyceraldehyde 3-phosphate + Sedoheptulose 7-phosphate <=> D-Erythrose 4-phosphate + D-Fructose 6-phosphate. Sedoheptulose 7-phosphate + D-Glyceraldehyde 3-phosphate <=> D-Erythrose 4-phosphate + D-Fructose 6-phosphate (R08575, EC 2.2.1.2). Catalysed by transaldolase: tal (R50_1692); transaldolase / glucose-6-phosphate isomerase: tal (R50_1123).
  D-Fructose 6-phosphate <=> D-Fructose 1,6-bisphosphate. D-Fructose 1,6-bisphosphate + H2O <=> D-Fructose 6-phosphate + Orthophosphate (R00762, EC 3.1.3.11). Catalysed by fructose-1,6-bisphosphatase II: glpX (R50_0617).
  2-Oxoadipate <=> Glutaryl-CoA. 2-Oxoadipate + CoA + NAD+ <=> Glutaryl-CoA + CO2 + NADH + H+ (R01933, EC 1.2.1.-). Catalysed by dihydrolipoyl dehydrogenase: R50_0569, lpdV; 2-oxoglutarate dehydrogenase E2 component (dihydrolipoamide succinyltransferase): odhB.
  Indole <=> L-Tryptophan. L-Serine + Indole <=> L-Tryptophan + H2O (R00674, EC 4.2.1.20). Catalysed by tryptophan synthase alpha chain: trpA; tryptophan synthase beta chain: trpB.
  S-Adenosyl-L-methionine <=> S-Adenosylmethioninamine. S-Adenosyl-L-methionine + H+ <=> S-Adenosylmethioninamine + CO2 (R00178, EC 4.1.1.50). Catalysed by S-adenosylmethionine decarboxylase: speD (R50_1225).
  L-Arginine <=> Urea + L-Ornithine. L-Arginine + H2O <=> L-Ornithine + Urea (R00551, EC 3.5.3.1). Catalysed by arginase: rocF (R50_2409).
  L-Arginine <=> Agmatine. L-Arginine <=> Agmatine + CO2 (R00566, EC 4.1.1.19). Catalysed by arginine decarboxylase: pdaD (R50_2748).
  Agmatine <=> Putrescine. Agmatine + H2O <=> Putrescine + Urea (R01157, EC 3.5.3.11). Catalysed by agmatinase: speB (R50_2262), speB (R50_2746).
  Prephenate <=> 3-(4-Hydroxyphenyl)pyruvate. Prephenate + NAD+ <=> 3-(4-Hydroxyphenyl)pyruvate + CO2 + NADH + H+ (R01728, EC 1.3.1.12). Catalysed by prephenate dehydrogenase: R50_1658.
  Isocitrate <=> Oxalosuccinate. Isocitrate + NADP+ <=> Oxalosuccinate + NADPH + H+ (R01899, EC 1.1.1.42). Catalysed by isocitrate dehydrogenase: icd (R50_0847).
  Oxalosuccinate <=> 2-Oxoglutarate. Oxalosuccinate <=> 2-Oxoglutarate + CO2 (R00268, EC 1.1.1.42). Catalysed by isocitrate dehydrogenase: icd.
  (S)-Malate <=> Fumarate. (S)-Malate <=> Fumarate + H2O (R01082, EC 4.2.1.2). Catalysed by fumarate hydratase, class II: fumC (R50_0666), R50_0667.
  D-Glucose 1-phosphate <=> alpha-D-Glucose 6-phosphate (R00959, EC 5.4.2.2). Catalysed by phosphomannomutase / phosphoglucomutase: algC.
  alpha-D-Glucose 6-phosphate <=> beta-D-Glucose 6-phosphate (R02739, EC 5.3.1.9). Catalysed by transaldolase / glucose-6-phosphate isomerase: tal.
  beta-D-Glucose 6-phosphate <=> D-Glucono-1,5-lactone 6-phosphate. beta-D-Glucose 6-phosphate + NADP+ <=> D-Glucono-1,5-lactone 6-phosphate + NADPH + H+ (R02736, EC 1.1.1.363, 1.1.1.49). Catalysed by glucose-6-phosphate 1-dehydrogenase: zwf (R50_0450), zwf (R50_1121).
  D-Glucono-1,5-lactone 6-phosphate <=> 6-Phospho-D-gluconate. D-Glucono-1,5-lactone 6-phosphate + H2O <=> 6-Phospho-D-gluconate (R02035, EC 3.1.1.31). Catalysed by 6-phosphogluconolactonase: pgl (R50_1119).
  6-Phospho-D-gluconate <=> D-Ribulose 5-phosphate. 6-Phospho-D-gluconate + NADP+ <=> D-Ribulose 5-phosphate + CO2 + NADPH + H+ (R01528, EC 1.1.1.44). Catalysed by 6-phosphogluconate dehydrogenase: yqeC (R50_1122).
  6-Phospho-D-gluconate <=> D-Ribulose 5-phosphate. 6-Phospho-D-gluconate + NAD+ <=> D-Ribulose 5-phosphate + CO2 + NADH + H+ (R10221, EC 1.1.1.343). Catalysed by 6-phosphogluconate dehydrogenase: yqeC.
  beta-D-Glucose 6-phosphate <=> D-Glucono-1,5-lactone 6-phosphate. beta-D-Glucose 6-phosphate + NAD+ <=> D-Glucono-1,5-lactone 6-phosphate + NADH + H+ (R10907, EC 1.1.1.363). Catalysed by glucose-6-phosphate 1-dehydrogenase: zwf.
  alpha-D-Glucose 6-phosphate <=> beta-D-Fructose 6-phosphate (R02740, EC 5.3.1.9). Catalysed by transaldolase / glucose-6-phosphate isomerase: tal.
  alpha-D-Glucose 6-phosphate <=> D-Fructose 6-phosphate (R13199, EC 5.3.1.9). Catalysed by transaldolase / glucose-6-phosphate isomerase: tal.
  D-Glucose 1-phosphate <=> D-Glucose 6-phosphate (R08639, EC 5.4.2.2). Catalysed by phosphomannomutase / phosphoglucomutase: algC.
  D-Glucose 6-phosphate <=> D-Glucose. ATP + D-Glucose <=> ADP + D-Glucose 6-phosphate (R00299, EC 2.7.1.2). Catalysed by glucokinase: R50_1124.
  D-Gluconic acid <=> 6-Phospho-D-gluconate. ATP + D-Gluconic acid <=> ADP + 6-Phospho-D-gluconate (R01737, EC 2.7.1.12). Catalysed by gluconokinase: R50_1128.
  D-Glucose 6-phosphate <=> D-Fructose 6-phosphate (R00771, EC 5.3.1.9). Catalysed by transaldolase / glucose-6-phosphate isomerase: tal.
  Starch <=> Maltose + Dextrin. Starch <=> Dextrin + Maltose (R02112, EC 3.2.1.1, 3.2.1.133). Catalysed by cyclomaltodextrinase / maltogenic alpha-amylase / neopullulanase: nplT (R50_1814); alpha-amylase: R50_0128.
  Maltodextrin <=> Maltose. Maltodextrin + H2O <=> Maltose (R11262, EC 3.2.1.1, 3.2.1.133). Catalysed by cyclomaltodextrinase / maltogenic alpha-amylase / neopullulanase: nplT; alpha-amylase: R50_0128.
  L-Homoserine <=> O-Succinyl-L-homoserine. Succinyl-CoA + L-Homoserine <=> CoA + O-Succinyl-L-homoserine (R01777, EC 2.3.1.46). Catalysed by homoserine O-acetyltransferase/O-succinyltransferase: metXA (R50_0737).
  Succinate <=> Succinyl-CoA. ATP + Succinate + CoA <=> ADP + Orthophosphate + Succinyl-CoA (R00405, EC 6.2.1.5). Catalysed by succinyl-CoA synthetase alpha subunit: sucD (R50_0851); succinyl-CoA synthetase beta subunit: sucC (R50_0850).
  Succinate <=> Fumarate. Quinone + Succinate <=> Hydroquinone + Fumarate (R02164, EC 1.3.5.1). Catalysed by succinate dehydrogenase flavoprotein subunit: sdhA (R50_1456); succinate dehydrogenase iron-sulfur subunit: sdhB (R50_1457); succinate dehydrogenase cytochrome b subunit: sdhC (R50_1459); succinate dehydrogenase membrane anchor subunit: R50_1458.
  L-Threonine <=> 2-Oxobutanoate. L-Threonine <=> 2-Oxobutanoate + Ammonia (R00996, EC 4.3.1.19). Catalysed by threonine dehydratase: tdcB.
  Fe-coproporphyrin III <=> Coproporphyrin III. Fe-coproporphyrin III + 2 H+ <=> Coproporphyrin III + Fe2+ (R11329, EC 4.99.1.9). Catalysed by protoporphyrin/coproporphyrin ferrochelatase: hemH.
  Aminofructose 6-phosphate <=> Iminoerythrose 4-phosphate. Aminofructose 6-phosphate + D-Ribose 5-phosphate <=> Iminoerythrose 4-phosphate + Sedoheptulose 7-phosphate (R06590, EC 2.2.1.1). Catalysed by transketolase: tktA.
  AMP <=> ADP. ATP + AMP <=> 2 ADP (R00127, EC 2.7.4.3). Catalysed by adenylate kinase: adk (R50_2430).
  IMP <=> 1-(5'-Phosphoribosyl)-5-formamido-4-imidazolecarboxamide. IMP + H2O <=> 1-(5'-Phosphoribosyl)-5-formamido-4-imidazolecarboxamide (R01127, EC 3.5.4.10). Catalysed by phosphoribosylaminoimidazolecarboxamide formyltransferase / IMP cyclohydrolase: purH (R50_1753).
  IMP <=> Xanthosine 5'-phosphate. IMP + NAD+ + H2O <=> Xanthosine 5'-phosphate + NADH + H+ (R01130, EC 1.1.1.205). Catalysed by IMP dehydrogenase: guaB (R50_1773).
  Xanthosine 5'-phosphate <=> Xanthine. Xanthosine 5'-phosphate + Diphosphate <=> Xanthine + 5-Phospho-alpha-D-ribose 1-diphosphate (R02142, EC 2.4.2.8). Catalysed by hypoxanthine phosphoribosyltransferase: hprT (R50_1764).
  Xanthosine 5'-phosphate <=> Xanthosine. Xanthosine 5'-phosphate + H2O <=> Xanthosine + Orthophosphate (R02719, EC 3.1.3.5). Catalysed by 5'/3'-nucleotidase: surE (R50_1235).
  L-Asparagine <=> L-Aspartate. ATP + L-Aspartate + L-Glutamine + H2O <=> AMP + Diphosphate + L-Asparagine + L-Glutamate (R00578, EC 6.3.5.4). Catalysed by asparagine synthase (glutamine-hydrolysing): asnO (R50_1391), R50_2113.
  Ethanol <=> Acetaldehyde. Ethanol + NAD+ <=> Acetaldehyde + NADH + H+ (R00754, EC 1.1.1.1). Catalysed by alcohol dehydrogenase, propanol-preferring: adhA (R50_0411).
  5-Phosphoribosylamine <=> 5-Phospho-alpha-D-ribose 1-diphosphate. 5-Phosphoribosylamine + Diphosphate + L-Glutamate <=> L-Glutamine + 5-Phospho-alpha-D-ribose 1-diphosphate + H2O (R01072, EC 2.4.2.14). Catalysed by amidophosphoribosyltransferase: purF (R50_1756).
  L-Leucine <=> 4-Methyl-2-oxopentanoate. L-Leucine + H2O + NAD+ <=> 4-Methyl-2-oxopentanoate + Ammonia + NADH + H+ (R01088, EC 1.4.1.9). Catalysed by leucine dehydrogenase: bcd.
  L-Leucine <=> 4-Methyl-2-oxopentanoate. L-Leucine + 2-Oxoglutarate <=> 4-Methyl-2-oxopentanoate + L-Glutamate (R01090, EC 2.6.1.42). Catalysed by branched-chain amino acid aminotransferase: ilvE.
  beta-D-Glucose <=> beta-D-Glucose 6-phosphate. ATP + beta-D-Glucose <=> ADP + beta-D-Glucose 6-phosphate (R01600, EC 2.7.1.2). Catalysed by glucokinase: R50_1124.
  Apo-[acyl-carrier protein] <=> Acyl-carrier protein. CoA + Apo-[acyl-carrier protein] <=> Adenosine 3',5'-bisphosphate + Acyl-carrier protein (R01625, EC 2.7.8.7). Catalysed by holo-[acyl-carrier protein] synthase: acpS (R50_1794).
  alpha-D-Glucose <=> alpha-D-Glucose 6-phosphate. ATP + alpha-D-Glucose <=> ADP + alpha-D-Glucose 6-phosphate (R01786, EC 2.7.1.2). Catalysed by glucokinase: R50_1124.
  N-Acetylornithine <=> N-Acetyl-L-glutamate 5-semialdehyde. N-Acetylornithine + 2-Oxoglutarate <=> N-Acetyl-L-glutamate 5-semialdehyde + L-Glutamate (R02283, EC 2.6.1.11). Catalysed by acetylornithine/N-succinyldiaminopimelate aminotransferase: argD (R50_2301).
  Prunasin <=> Mandelonitrile. Prunasin + H2O <=> Mandelonitrile + D-Glucose (R02558, EC 3.2.1.21). Catalysed by beta-glucosidase: R50_0408, bglB.
  Prunasin <=> Amygdalin. Prunasin + D-Glucose <=> Amygdalin + H2O (R02985, EC 3.2.1.21). Catalysed by beta-glucosidase: R50_0408, bglB.
  (S)-2-Methylbutanoyl-CoA <=> 2-Methylbut-2-enoyl-CoA. (S)-2-Methylbutanoyl-CoA + Acceptor <=> 2-Methylbut-2-enoyl-CoA + Reduced acceptor (R03172, EC 1.3.8.5). Catalysed by short-chain 2-methylacyl-CoA dehydrogenase: acdA (R50_2397).
  Links (S)-2-Methylbutanoyl-CoA and CoA. (S)-2-Methylbutanoyl-CoA + Enzyme N6-(dihydrolipoyl)lysine <=> CoA + [Dihydrolipoyllysine-residue (2-methylpropanoyl)transferase] S-(2-methylbutanoyl)dihydrolipoyllysine (R03174, EC 2.3.1.168). Catalysed by 2-oxoisovalerate dehydrogenase E2 component (dihydrolipoyl transacylase): bkdB (R50_2756).
  5-Phosphoribosylamine <=> 5'-Phosphoribosylglycinamide. ATP + 5-Phosphoribosylamine + Glycine <=> ADP + Orthophosphate + 5'-Phosphoribosylglycinamide (R04144, EC 6.3.4.13). Catalysed by phosphoribosylamine---glycine ligase: purD (R50_1752).
  5'-Phosphoribosylglycinamide <=> 5'-Phosphoribosyl-N-formylglycinamide. 10-Formyltetrahydrofolate + 5'-Phosphoribosylglycinamide <=> Tetrahydrofolate + 5'-Phosphoribosyl-N-formylglycinamide (R04325, EC 2.1.2.2). Catalysed by phosphoribosylglycinamide formyltransferase 1: purN (R50_1754).
  5'-Phosphoribosyl-N-formylglycinamide <=> 2-(Formamido)-N1-(5'-phosphoribosyl)acetamidine. ATP + 5'-Phosphoribosyl-N-formylglycinamide + L-Glutamine + H2O <=> ADP + Orthophosphate + 2-(Formamido)-N1-(5'-phosphoribosyl)acetamidine + L-Glutamate (R04463, EC 6.3.5.3). Catalysed by phosphoribosylformylglycinamidine synthase subunit PurS: purS (R50_1759); phosphoribosylformylglycinamidine synthase subunit PurQ / glutaminase: purQ; phosphoribosylformylglycinamidine synthase subunit PurL: purL (R50_1757).
  2-(Formamido)-N1-(5'-phosphoribosyl)acetamidine <=> Aminoimidazole ribotide. ATP + 2-(Formamido)-N1-(5'-phosphoribosyl)acetamidine <=> ADP + Orthophosphate + Aminoimidazole ribotide (R04208, EC 6.3.3.1). Catalysed by phosphoribosylformylglycinamidine cyclo-ligase: purM (R50_1755).
  Aminoimidazole ribotide <=> 5-Carboxyamino-1-(5-phospho-D-ribosyl)imidazole. ATP + Aminoimidazole ribotide + HCO3- <=> ADP + Orthophosphate + 5-Carboxyamino-1-(5-phospho-D-ribosyl)imidazole (R07404, EC 6.3.4.18). Catalysed by 5-(carboxyamino)imidazole ribonucleotide synthase: purK (R50_1605).
  5-Carboxyamino-1-(5-phospho-D-ribosyl)imidazole <=> 1-(5-Phospho-D-ribosyl)-5-amino-4-imidazolecarboxylate (R07405, EC 5.4.99.18). Catalysed by 5-(carboxyamino)imidazole ribonucleotide mutase: purE (R50_1606).
  1-(5-Phospho-D-ribosyl)-5-amino-4-imidazolecarboxylate <=> 1-(5'-Phosphoribosyl)-5-amino-4-(N-succinocarboxamide)-imidazole. ATP + 1-(5-Phospho-D-ribosyl)-5-amino-4-imidazolecarboxylate + L-Aspartate <=> ADP + Orthophosphate + 1-(5'-Phosphoribosyl)-5-amino-4-(N-succinocarboxamide)-imidazole (R04591, EC 6.3.2.6). Catalysed by phosphoribosylaminoimidazole-succinocarboxamide synthase: purC (R50_1760).
  1-(5'-Phosphoribosyl)-5-amino-4-(N-succinocarboxamide)-imidazole <=> 1-(5'-Phosphoribosyl)-5-amino-4-imidazolecarboxamide. 1-(5'-Phosphoribosyl)-5-amino-4-(N-succinocarboxamide)-imidazole <=> Fumarate + 1-(5'-Phosphoribosyl)-5-amino-4-imidazolecarboxamide (R04559, EC 4.3.2.2). Catalysed by adenylosuccinate lyase: purB (R50_1761).
  1-(5'-Phosphoribosyl)-5-amino-4-imidazolecarboxamide <=> 1-(5'-Phosphoribosyl)-5-formamido-4-imidazolecarboxamide. 10-Formyltetrahydrofolate + 1-(5'-Phosphoribosyl)-5-amino-4-imidazolecarboxamide <=> Tetrahydrofolate + 1-(5'-Phosphoribosyl)-5-formamido-4-imidazolecarboxamide (R04560, EC 2.1.2.3). Catalysed by phosphoribosylaminoimidazolecarboxamide formyltransferase / IMP cyclohydrolase: purH.
  2-Octaprenyl-6-methoxy-1,4-benzoquinone <=> 2-Octaprenyl-3-methyl-6-methoxy-1,4-benzoquinone. 2-Octaprenyl-6-methoxy-1,4-benzoquinone + S-Adenosyl-L-methionine <=> 2-Octaprenyl-3-methyl-6-methoxy-1,4-benzoquinone + S-Adenosyl-L-homocysteine (R04990). Catalysed by demethylmenaquinone methyltransferase / 2-methoxy-6-polyprenyl-1,4-benzoquinol methylase: R50_0707, R50_0885.
  UDP-glucose <=> D-Glucose 1-phosphate. UTP + D-Glucose 1-phosphate <=> Diphosphate + UDP-glucose (R00289, EC 2.7.7.9). Catalysed by UTP--glucose-1-phosphate uridylyltransferase: yngB (R50_2593).
  D-Fructose <=> D-Fructose 6-phosphate. ATP + D-Fructose <=> ADP + D-Fructose 6-phosphate (R00760, EC 2.7.1.4). Catalysed by fructokinase: R50_1330.
  UDP-glucose <=> alpha,alpha'-Trehalose 6-phosphate. UDP-glucose + alpha-D-Glucose 6-phosphate <=> UDP + alpha,alpha'-Trehalose 6-phosphate (R02737, EC 2.4.1.15). Catalysed by trehalose 6-phosphate synthase: otsA (R50_1566).
  alpha,alpha'-Trehalose 6-phosphate <=> alpha,alpha-Trehalose. alpha,alpha'-Trehalose 6-phosphate + H2O <=> alpha,alpha-Trehalose + Orthophosphate (R02778, EC 3.1.3.12). Catalysed by trehalose 6-phosphate phosphatase: R50_1567.
  Links UDP-glucose and UDP-6-sulfoquinovose. UDP-glucose + Sulfite <=> UDP-6-sulfoquinovose + H2O (R05775, EC 3.13.1.1). Catalysed by UDP-sulfoquinovose synthase: agl (R50_0584).
  (S)-3-Methyl-2-oxopentanoic acid + Enzyme N6-(lipoyl)lysine <=> [Dihydrolipoyllysine-residue (2-methylpropanoyl)transferase] S-(2-methylbutanoyl)dihydrolipoyllysine + CO2 (R04225, EC 1.2.4.4). Catalysed by 2-oxoisovalerate dehydrogenase E1 component subunit alpha: bkdAA (R50_2758), bkdAA (R50_2759); 2-oxoisovalerate dehydrogenase E1 component subunit beta: bkdAB (R50_2757).
  Enzyme N6-(dihydrolipoyl)lysine + NAD+ <=> Enzyme N6-(lipoyl)lysine + NADH + H+ (R07618, EC 1.8.1.4). Catalysed by dihydrolipoyl dehydrogenase: R50_0569, lpdV.

[Other genes on the map]
  ppdK (R50_2116): Pyruvate, phosphate dikinase [K01006; EC 2.7.9.1]
  plsX (R50_1615): phosphate:acyl-ACP acyltransferase [K03621; EC 2.3.1.274]

[Modules complete in this genome]
  Lysine biosynthesis, DAP aminotransferase pathway, aspartate => lysine (M00527)
  Cysteine biosynthesis, serine => cysteine (M00021)
  Tryptophan biosynthesis, chorismate => tryptophan (M00023)
  Pantothenate biosynthesis, valine/L-aspartate => pantothenate (M00119)
  Leucine biosynthesis, 2-oxoisovalerate => 2-oxoisocaproate (M00432)
  dTDP-L-Rha biosynthesis, Glc-1P => dTDP-L-Rha (M00793)
